GCA_006742065.1 (dienerlab/2026_strain_course): adenine and adenosine salvage III
Organism: an organism or community that the file does not name
20 reactions and 9 genes.

- H2O + H+ + Adenosine -> NH3 + Inosine in the cytosol. Adenosine aminohydrolase (EC 3.5.4.4), encoded by AP019716_1_2492 or AP019717_1_604. KEGG R01560; MetaNetX MNXR95432.
- Phosphate + Inosine <-> Ribose 1-phosphate + HYXN in the cytosol. inosine:phosphate alpha-D-ribosyltransferase (EC 2.4.2.1), encoded by AP019716_1_2492 or AP019716_1_799 or AP019716_1_907 or AP019716_1_914. KEGG R01863; MetaNetX MNXR103347.
- PRPP + HYXN -> PPi + H+ + IMP in the cytosol. IMP:diphosphate phospho-D-ribosyltransferase (EC 2.4.2.8), encoded by AP019716_1_116. KEGG R01132; MetaNetX MNXR100752.
- Phosphate + Deoxyinosine <-> HYXN + deoxyribose-1-phosphate in the cytosol. Deoxyinosine:orthophosphate ribosyltransferase (EC 2.4.2.2, 2.4.2.4), encoded by AP019716_1_2492 or AP019716_1_758 or AP019716_1_799 or AP019716_1_907 or AP019716_1_914. KEGG R02748; MetaNetX MNXR103348.
- Phosphate + Deoxyguanosine <-> Guanine + deoxyribose-1-phosphate in the cytosol. Deoxyguanosine:orthophosphate ribosyltransferase (EC 2.4.2.2, 2.4.2.4), encoded by AP019716_1_2492 or AP019716_1_758 or AP019716_1_799 or AP019716_1_907 or AP019716_1_914. KEGG R01969; MetaNetX MNXR103346.
- PRPP + Guanine -> PPi + H+ + GMP in the cytosol. GMP:diphosphate 5-phospho-alpha-D-ribosyltransferase (EC 2.4.2.22), encoded by AP019716_1_116 or AP019716_1_1232. KEGG R01229; MetaNetX MNXR100409.
- Phosphate + Guanosine <-> Ribose 1-phosphate + Guanine in the cytosol. guanosine:phosphate alpha-D-ribosyltransferase (EC 2.4.2.1), encoded by AP019716_1_2492 or AP019716_1_799 or AP019716_1_907 or AP019716_1_914. KEGG R02147; MetaNetX MNXR103345.
- Phosphate + Adenosine <-> Adenine + Ribose 1-phosphate in the cytosol. Adenosine:phosphate alpha-D-ribosyltransferase (EC 2.4.2.1), encoded by AP019716_1_2492 or AP019716_1_799 or AP019716_1_907 or AP019716_1_914. KEGG R01561; MetaNetX MNXR103343.
- PRPP + Adenine -> PPi + H+ + AMP in the cytosol. AMP:diphosphate phospho-D-ribosyltransferase (EC 2.4.2.7), encoded by AP019716_1_116 or AP019716_1_1232. KEGG R00190; MetaNetX MNXR95482.
- Phosphate + Deoxyadenosine <-> Adenine + deoxyribose-1-phosphate in the cytosol. Deoxyadenosine:orthophosphate ribosyltransferase (EC 2.4.2.1), encoded by AP019716_1_2492 or AP019716_1_799 or AP019716_1_907 or AP019716_1_914. KEGG R02557; MetaNetX MNXR103344.
- Phosphate + Deoxyuridine <-> Uracil + deoxyribose-1-phosphate in the cytosol. deoxyuridine:orthophosphate 2-deoxy-D-ribosyltransferase (EC 2.4.2.2, 2.4.2.4), encoded by AP019716_1_2492 or AP019716_1_758 or AP019716_1_799 or AP019716_1_907 or AP019716_1_914. KEGG R02484; MetaNetX MNXR97818.
- Phosphate + Nebularine <-> Ribose 1-phosphate + Purine in the cytosol. purine-nucleoside:phosphate ribosyltransferase (EC 2.4.2.1), encoded by AP019716_1_2492 or AP019716_1_799 or AP019716_1_907 or AP019716_1_914. KEGG R08368; MetaNetX MNXR103350.
- Phosphate + N-Ribosylnicotinamide -> H+ + Ribose 1-phosphate + Nicotinamide in the cytosol. N-Ribosylnicotinamide:orthophosphate ribosyltransferase (EC 2.4.2.1), encoded by AP019716_1_2492 or AP019716_1_799 or AP019716_1_907 or AP019716_1_914. KEGG R02294; MetaNetX MNXR103048.
- Phosphate + Nicotinate D-ribonucleoside -> H+ + Ribose 1-phosphate + Niacin in the cytosol. Nicotinate D-ribonucleoside:orthophosphate ribosyltransferase (EC 2.4.2.1), encoded by AP019716_1_2492 or AP019716_1_799 or AP019716_1_907 or AP019716_1_914. KEGG R02295; MetaNetX MNXR102011.
- Phosphate + Xanthosine -> Ribose 1-phosphate + XAN in the cytosol. Xanthosine:orthophosphate ribosyltransferase (EC 2.4.2.1), encoded by AP019716_1_2492 or AP019716_1_799 or AP019716_1_907 or AP019716_1_914. KEGG R02297; MetaNetX MNXR103349.
- PRPP + XAN -> PPi + H+ + XMP in the cytosol. XMP:pyrophosphate phosphoribosyltransferase (EC 2.4.2.22), encoded by AP019716_1_116 or AP019716_1_1742. KEGG R02142; MetaNetX MNXR105243.
- H2O + H+ + Deoxyadenosine -> NH3 + Deoxyinosine in the cytosol. Deoxyadenosine aminohydrolase (EC 3.5.4.4), encoded by AP019716_1_2492 or AP019717_1_604. KEGG R02556; MetaNetX MNXR97076.
- PRPP + Mercaptopurine <-> PPi + 6-Thioinosine 5'-monophosphate in the cytosol. 6-thioinosine 5'-monophosphate:diphosphate phospho-D-ribosyltransferase (EC 2.4.2.8), encoded by AP019716_1_116. KEGG R08237; MetaNetX MNXR95099.
- PRPP + 6-Methylmercaptopurine -> PPi + 6-Methylthioinosine-5'-monophosphate in the cytosol. 6-methylthiopurine 5'-monophosphate ribonucleotide:diphosphate phospho-D-ribosyltransferase (EC 2.4.2.8), encoded by AP019716_1_116. KEGG R08238; MetaNetX MNXR111796.
- PRPP + Thioguanine <-> PPi + 6-Thioguanosine monophosphate in the cytosol. 6-thioguanosine monophosphate:diphosphate phospho-D-ribosyltransferase (EC 2.4.2.8), encoded by AP019716_1_116. KEGG R08245; MetaNetX MNXR104799.